Nitrogen metabolism in Escherichia coli KTE225
Subsystem of AGORA2 Escherichia coli KTE225, a genome-scale metabolic model of Escherichia coli KTE225, version 2.01. It holds 7 reactions and 6 genes.

1. carbamate hydro-lyase, EC 4.2.1.104
   Cyanate + Water => Carbamate  (cytosol)
   Genes: WP_000616247.1 or A17O_RS16315

2. carbamate hydro-lyase, EC 4.2.1.104
   Carbamate + 2 proton <=> Carbon dioxide + Ammonium  (cytosol)
   Genes: WP_000616247.1 or A17O_RS16315

3. Cyanate C-N-lyase
   Cyanate + proton + Bicarbonate <=> Carbamate + Carbon dioxide  (cytosol)
   Genes: A17O_RS16315 or WP_000616247.1

4. NADH:hydroxylamine oxidoreductase
   Water + Nicotinamide adenine dinucleotide + Ammonium <=> 2 proton + Hydroxylamine + Nicotinamide adenine dinucleotide - reduced  (cytosol)
   Genes: WP_000458817.1 or A17O_RS13500

5. nitric oxide dioxygenase, EC 1.14.12.17
   Nicotinamide adenine dinucleotide - reduced + 2 Nitric oxide + 2 O2 => proton + Nicotinamide adenine dinucleotide + 2 Nitrate  (cytosol)
   Genes: 1181771.3.4148_88.peg

6. nitric oxide dioxygenase, EC 1.14.12.17
   Nicotinamide adenine dinucleotide phosphate - reduced + 2 Nitric oxide + 2 O2 => proton + Nicotinamide adenine dinucleotide phosphate + 2 Nitrate  (cytosol)
   Genes: 1181771.3.4148_88.peg

7. Ureidoglycolate hydrolase, EC 3.5.3.19
   Water + 2 proton + (-)-Ureidoglycolate => Carbon dioxide + glyoxylate + 2 Ammonium  (cytosol)
   Genes: A17O_RS15520

Genes: WP_000616247.1, A17O_RS16315, WP_000458817.1, A17O_RS13500, 1181771.3.4148_88.peg, A17O_RS15520